# Cardiolipin Biosynthesis CL(i-12:0/a-13:0/19:0/a-25:0) (SMP0350565)

Organism: Homo sapiens
Category: Metabolite Pathway / Metabolic

## Summary
Cardiolipin (CL) is an important component of the inner mitochondrial membrane where it constitutes about 20% of the total lipid composition. It is essential for the optimal function of numerous enzymes that are involved in mitochondrial energy metabolism (Wikipedia). Cardiolipin biosynthesis occurs mainly in the mitochondria, but there also exists an alternative synthesis route for CDP-diacylglycerol that takes place in the endoplasmic reticulum. This second route may supplement this pathway. All membrane-localized enzymes are coloured dark green in the image. First, dihydroxyacetone phosphate (or glycerone phosphate) from glycolysis is used by the cytosolic enzyme glycerol-3-phosphate dehydrogenase [NAD(+)] to synthesize sn-glycerol 3-phosphate. Second, the mitochondrial outer membrane enzyme glycerol-3-phosphate acyltransferase esterifies an acyl-group to the sn-1 position of sn-glycerol 3-phosphate to form 1-acyl-sn-glycerol 3-phosphate (lysophosphatidic acid or LPA). Third, the enzyme 1-acyl-sn-glycerol-3-phosphate acyltransferase converts LPA into phosphatidic acid (PA or 1,2-diacyl-sn-glycerol 3-phosphate) by esterifying an acyl-group to the sn-2 position of the glycerol backbone. PA is then transferred to the inner mitochondrial membrane to continue cardiolipin synthesis. Fourth, magnesium-dependent phosphatidate cytidylyltransferase catalyzes the conversion of PA into CDP-diacylglycerol. Fifth, CDP-diacylglycerol--glycerol-3-phosphate 3-phosphatidyltransferase synthesizes phosphatidylglycerophosphate (PGP). Sixth, phosphatidylglycerophosphatase and protein-tyrosine phosphatase dephosphorylates PGP to form phosphatidylglycerol (PG). Last, cardiolipin synthase catalyzes the synthesis of cardiolipin by transferring a phosphatidyl group from a second CDP-diacylglycerol to PG. It requires a divalent metal cation cofactor.

## Reactions among these elements
1. Dihydroxyacetone phosphate + NADH => Glycerol 3-phosphate + NAD; catalysed by Glycerol-3-phosphate dehydrogenase [NAD(+)], cytoplasmic (GPD1)
2. Isododecanoyl-CoA + Glycerol 3-phosphate => Coenzyme A + LysoPA(i-12:0/0:0); catalysed by Glycerol-3-phosphate acyltransferase (GPAM)
3. LysoPA(i-12:0/0:0) + Anteisotridecanoyl-CoA => PA(i-12:0/a-13:0) + Coenzyme A; catalysed by 1-Acyl-sn-glycerol-3-phosphate acyltransferase epsilon (AGPAT5)
4. Cytidine triphosphate + PA(i-12:0/a-13:0) => Pyrophosphate + CDP-DG(i-12:0/a-13:0); catalysed by Phosphatidate cytidylyltransferase 2 (CDS2)
5. CDP-DG(i-12:0/a-13:0) + Glycerol 3-phosphate => PGP(i-12:0/a-13:0) + Cytidine monophosphate; catalysed by CDP-diacylglycerol--glycerol-3-phosphate 3-phosphatidyltransferase, mitochondrial (PGS1)

## Proteins
Glycerol-3-phosphate dehydrogenase [NAD(+)], cytoplasmic (GPD1, P21695); 1-Acyl-sn-glycerol-3-phosphate acyltransferase epsilon (AGPAT5, Q9NUQ2); Phosphatidate cytidylyltransferase 2 (CDS2, O95674); CDP-diacylglycerol--glycerol-3-phosphate 3-phosphatidyltransferase, mitochondrial (PGS1, Q32NB8); Phosphatidylglycerophosphatase and protein-tyrosine phosphatase 1 (PTPMT1, Q8WUK0); Cardiolipin synthase (CRLS1, Q9UJA2); Glycerol-3-phosphate acyltransferase

## Genes in the diagram
GPAM

## Metabolites
Anteisotridecanoyl-CoA; CDP-DG(i-12:0/a-13:0); Coenzyme A; Cytidine monophosphate; Cytidine triphosphate; Dihydroxyacetone phosphate; Glycerol 3-phosphate; Hydrogen Ion; Isododecanoyl-CoA; LysoPA(i-12:0/0:0); NAD; NADH; PA(i-12:0/a-13:0); PG(16:0/16:0); PGP(i-12:0/a-13:0); Phosphate; Pyrophosphate; Water

## References
PMID 16678169, PMID 21173190, PMID 22409430, PMID 16460752, PMID 24549054, PMID 7772607, PMID 14702039, PMID 17974005